One subsystem of iCN718 strain model 470.2669, a genome-scale metabolic model of Acinetobacter baumannii strain 470.2669: 17 reactions and 30 genes.

reaction | equation | compartment | EC | gene rule | PMID
Aldose 1-epimerase (glucose) | D-Glucose (glc__bD_c) ⇌ D-Glucose (glc__D_c) | cytosol | - | ABAYE2829 | -
Phosphoglucomutase | D-Glucose 1-phosphate ⇌ D-Glucose 6-phosphate | cytosol | 5.4.2.2, 5.4.2.5, 5.4.2.8 | ABAYE2928 or ABAYE3800 | -
Glucose 6 phosphate isomerase | D-Glucose 6-phosphate ⇌ Beta D glucose 6 phosphate C6H11O9P | cytosol | 5.1.3.15, 5.3.1.9 | ABAYE3801 | -
Glucose 6 phosphate isomerase | Beta D glucose 6 phosphate C6H11O9P ⇌ D-Fructose 6-phosphate | cytosol | 5.3.1.9 | ABAYE3801 | -
Glucose-6-phosphate isomerase | D-Glucose 6-phosphate ⇌ D-Fructose 6-phosphate | cytosol | 5.3.1.9 | ABAYE3801 | -
Fructose-bisphosphatase | D-Fructose 1,6-bisphosphate + H2O → D-Fructose 6-phosphate + Phosphate | cytosol | 3.1.3.11 | ABAYE0899 | -
Fructose-bisphosphate aldolase | D-Fructose 1,6-bisphosphate ⇌ Dihydroxyacetone phosphate + Glyceraldehyde 3-phosphate | cytosol | 4.1.2.13 | ABAYE2088 | -
Triose-phosphate isomerase | Dihydroxyacetone phosphate ⇌ Glyceraldehyde 3-phosphate | cytosol | 5.3.1.1 | ABAYE3443 | -
Glyceraldehyde-3-phosphate dehydrogenase | Glyceraldehyde 3-phosphate + Nicotinamide adenine dinucleotide + Phosphate ⇌ 3-Phospho-D-glyceroyl phosphate + H+ + Nicotinamide adenine dinucleotide - reduced | cytosol | 1.2.1.12, 1.2.1.59 | ABAYE0958 | -
Phosphoglycerate kinase | 3-Phospho-D-glycerate + ATP C10H12N5O13P3 ⇌ 3-Phospho-D-glyceroyl phosphate + ADP C10H12N5O10P2 | cytosol | 2.7.2.3 | ABAYE2090 | -
Phosphoglycerate mutase | D-Glycerate 2-phosphate ⇌ 3-Phospho-D-glycerate | cytosol | 5.4.2.1, 5.4.2.11, 5.4.2.12 | ABAYE3537 | -
Enolase | D-Glycerate 2-phosphate ⇌ H2O + Phosphoenolpyruvate | cytosol | 4.2.1.11 | ABAYE1669 | -
Alcohol dehydrogenase (ethanol) | Ethanol + Nicotinamide adenine dinucleotide ⇌ Acetaldehyde + H+ + Nicotinamide adenine dinucleotide - reduced | cytosol | 1.1.1.1, 1.1.1.71 | ABAYE0763 or ABAYE1463 or ABAYE1522 or ABAYE1861 or p2ABAYE0004 or p3ABAYE0020 or p3ABAYE0024 | -
Aldehyde dehydrogenase (acetaldehyde, NAD) | Acetaldehyde + H2O + Nicotinamide adenine dinucleotide → Acetate + 2 H+ + Nicotinamide adenine dinucleotide - reduced | cytosol | 1.2.1.3, 1.2.1.5 | ABAYE1028 or ABAYE1460 or ABAYE2333 or ABAYE2837 | -
Acetyl-CoA synthetase | Acetate + ATP C10H12N5O13P3 + Coenzyme A ⇌ Acetyl-CoA + AMP C10H12N5O7P + Diphosphate | cytosol | 6.2.1.1 | ABAYE0179 or ABAYE1413 or ABAYE3766 | -
Pyruvate dehydrogenase (dihydrolipoamide) reversible | S-Acetyldihydrolipoamide + Coenzyme A ⇌ Acetyl-CoA + Dihydrolipoamide C8H17NOS2 | cytosol | 2.3.1.12, 2.3.1.168 | ABAYE0158 or ABAYE1946 | -
Pyruvate dehydrogenase (dihydrolipoamide dehydrogenase) reversible | Dihydrolipoamide C8H17NOS2 + Nicotinamide adenine dinucleotide → H+ + Lipoamide C8H15NOS2 + Nicotinamide adenine dinucleotide - reduced | cytosol | 1.8.1, 1.8.1.4 | ABAYE0505 or ABAYE0782 or ABAYE1945 | -

Genes: ABAYE2829, ABAYE3801, ABAYE2928, ABAYE3800, ABAYE0899, ABAYE2088, ABAYE3443, ABAYE0958, ABAYE2090, ABAYE3537, ABAYE1669, ABAYE0179, ABAYE1413, ABAYE3766, ABAYE1028, ABAYE1460, ABAYE2333, ABAYE2837, ABAYE0763, ABAYE1463, ABAYE1522, ABAYE1861, p2ABAYE0004, p3ABAYE0020, p3ABAYE0024, ABAYE0158, ABAYE1946, ABAYE0505, ABAYE0782, ABAYE1945

Subsystem: Glycolysis/ Gluconeogenesis